A KEGG organism pathway
Organism: Beta vulgaris (sugar beet) (Eukaryotes > Plants > Eudicots > Goosefoot family)
Genes are placed on KEGG's reference pathway by orthology. The organism may not use every step.
Only part of this genome's gene assignments is listed here.

## Reaction sequence 1
(1) Pyruvate => (S)-2-Acetolactate. (S)-2-Acetolactate + CO2 <=> 2 Pyruvate (R00226, EC 2.2.1.6). Catalysed by acetolactate synthase I/II/III large subunit: 104908017; acetolactate synthase I/III small subunit: LOC104889046 (104889046), LOC104890167 (104890167).
(2) (S)-2-Acetolactate <=> 3-Hydroxy-3-methyl-2-oxobutanoic acid (R05071, EC 1.1.1.86). Catalysed by ketol-acid reductoisomerase: 104903537.
(3) 3-Hydroxy-3-methyl-2-oxobutanoic acid => (R)-2,3-Dihydroxy-3-methylbutanoate. (R)-2,3-Dihydroxy-3-methylbutanoate + NADP+ <=> 3-Hydroxy-3-methyl-2-oxobutanoic acid + NADPH + H+ (R04440, EC 1.1.1.86). Catalysed by ketol-acid reductoisomerase: 104903537.
Alternative to steps 2-3: (S)-2-Acetolactate => (R)-2,3-Dihydroxy-3-methylbutanoate. (R)-2,3-Dihydroxy-3-methylbutanoate + NADP+ <=> (S)-2-Acetolactate + NADPH + H+ (R04439, EC 1.1.1.86). Catalysed by ketol-acid reductoisomerase: 104903537.
(4) (R)-2,3-Dihydroxy-3-methylbutanoate => 3-Methyl-2-oxobutanoic acid. (R)-2,3-Dihydroxy-3-methylbutanoate <=> 3-Methyl-2-oxobutanoic acid + H2O (R04441, EC 4.2.1.9). Catalysed by dihydroxy-acid dehydratase: 104891737.
(5) 3-Methyl-2-oxobutanoic acid <=> L-Valine. L-Valine + 2-Oxoglutarate <=> 3-Methyl-2-oxobutanoic acid + L-Glutamate (R01214, EC 2.6.1.42). Catalysed by branched-chain amino acid aminotransferase: 104895858, 104901595, 104902333, 104902334.
(6) New starting compound: 2-Oxobutanoate => (S)-2-Aceto-2-hydroxybutanoate. Pyruvate + 2-Oxobutanoate <=> (S)-2-Aceto-2-hydroxybutanoate + CO2 (R08648, EC 2.2.1.6). Catalysed by acetolactate synthase I/II/III large subunit: 104908017; acetolactate synthase I/III small subunit: LOC104889046, LOC104890167.
(7) (S)-2-Aceto-2-hydroxybutanoate <=> (R)-3-Hydroxy-3-methyl-2-oxopentanoate (R05069, EC 1.1.1.86). Catalysed by ketol-acid reductoisomerase: 104903537.
(8) (R)-3-Hydroxy-3-methyl-2-oxopentanoate => (R)-2,3-Dihydroxy-3-methylpentanoate. (R)-2,3-Dihydroxy-3-methylpentanoate + NADP+ <=> (R)-3-Hydroxy-3-methyl-2-oxopentanoate + NADPH + H+ (R05068, EC 1.1.1.86). Catalysed by ketol-acid reductoisomerase: 104903537.
(9) (R)-2,3-Dihydroxy-3-methylpentanoate => (S)-3-Methyl-2-oxopentanoic acid. (R)-2,3-Dihydroxy-3-methylpentanoate <=> (S)-3-Methyl-2-oxopentanoic acid + H2O (R05070, EC 4.2.1.9). Catalysed by dihydroxy-acid dehydratase: 104891737.
(10) (S)-3-Methyl-2-oxopentanoic acid <=> L-Isoleucine. L-Isoleucine + 2-Oxoglutarate <=> (S)-3-Methyl-2-oxopentanoic acid + L-Glutamate (R02199, EC 2.6.1.42). Catalysed by branched-chain amino acid aminotransferase: 104895858, 104901595, 104902333, 104902334.

## Reaction sequence 2
(1) Oxaloacetate + Acetyl-CoA => Citrate. Citrate + CoA <=> Acetyl-CoA + H2O + Oxaloacetate (R00351, EC 2.3.3.1). Catalysed by citrate synthase: 104890070, 104903582, cit1 (104904585).
(2) Citrate => Isocitrate. Citrate <=> cis-Aconitate + H2O (R01325, EC 4.2.1.3). Catalysed by aconitate hydratase: LOC104891689 (104891689). Then: Isocitrate <=> cis-Aconitate + H2O (R01900, EC 4.2.1.3). Catalysed by aconitate hydratase: LOC104891689. Alternatively: Citrate <=> Isocitrate (R01324, EC 4.2.1.3). Catalysed by aconitate hydratase: LOC104891689.
(3) Isocitrate => 2-Oxoglutarate. Isocitrate + NADP+ <=> Oxalosuccinate + NADPH + H+ (R01899, EC 1.1.1.42). Catalysed by isocitrate dehydrogenase: 104887067, 104902573, 104906648. Then: Oxalosuccinate <=> 2-Oxoglutarate + CO2 (R00268, EC 1.1.1.42). Catalysed by isocitrate dehydrogenase: 104887067, 104902573, 104906648. Alternatively: Isocitrate + NADP+ <=> 2-Oxoglutarate + CO2 + NADPH + H+ (R00267, EC 1.1.1.42). Catalysed by isocitrate dehydrogenase: 104887067, 104902573, 104906648. Alternatively: Isocitrate + NAD+ <=> 2-Oxoglutarate + CO2 + NADH + H+ (R00709, EC 1.1.1.41). Catalysed by isocitrate dehydrogenase (NAD+): LOC104897748 (104897748), LOC104898674 (104898674), LOC104903827 (104903827).

## Reaction sequence 3
(1) L-Glutamate => N-Acetyl-L-glutamate. Acetyl-CoA + L-Glutamate <=> CoA + N-Acetyl-L-glutamate (R00259, EC 2.3.1.1). Catalysed by glutamate N-acetyltransferase / amino-acid N-acetyltransferase: 104898159, 104901903; amino-acid N-acetyltransferase: LOC104894962 (104894962).
(2) N-Acetyl-L-glutamate => N-Acetyl-L-glutamate 5-phosphate. ATP + N-Acetyl-L-glutamate <=> ADP + N-Acetyl-L-glutamate 5-phosphate (R02649, EC 2.7.2.8). Catalysed by acetylglutamate kinase: LOC104888699 (104888699).
(3) N-Acetyl-L-glutamate 5-phosphate => N-Acetyl-L-glutamate 5-semialdehyde. N-Acetyl-L-glutamate 5-semialdehyde + Orthophosphate + NADP+ <=> N-Acetyl-L-glutamate 5-phosphate + NADPH + H+ (R03443, EC 1.2.1.38). Catalysed by N-acetyl-gamma-glutamyl-phosphate reductase: LOC104885186 (104885186), LOC104906821 (104906821).
(4) N-Acetyl-L-glutamate 5-semialdehyde => N-Acetylornithine. N-Acetylornithine + 2-Oxoglutarate <=> N-Acetyl-L-glutamate 5-semialdehyde + L-Glutamate (R02283, EC 2.6.1.11). Catalysed by acetylornithine aminotransferase: 104904493.
(5) N-Acetylornithine => L-Ornithine. N-Acetylornithine + H2O <=> Acetate + L-Ornithine (R00669, EC 3.5.1.14, 3.5.1.16). Catalysed by acetylornithine deacetylase: 104892923; aminoacylase: 104904088, 104904089, 104904090, 104904092, 104906914. Alternatively: N-Acetylornithine + L-Glutamate <=> L-Ornithine + N-Acetyl-L-glutamate (R02282, EC 2.3.1.35). Catalysed by glutamate N-acetyltransferase / amino-acid N-acetyltransferase: 104898159, 104901903.

## Reaction sequence 4
(1) 3-Methyl-2-oxobutanoic acid + Acetyl-CoA => alpha-Isopropylmalate. alpha-Isopropylmalate + CoA <=> Acetyl-CoA + 3-Methyl-2-oxobutanoic acid + H2O (R01213, EC 2.3.3.13). Catalysed by 2-isopropylmalate synthase: 104889023.
(2) alpha-Isopropylmalate => (2R,3S)-3-Isopropylmalate. alpha-Isopropylmalate <=> 2-Isopropylmaleate + H2O (R03968, EC 4.2.1.33). Catalysed by 3-isopropylmalate/(R)-2-methylmalate dehydratase large subunit: 104884183; 3-isopropylmalate/(R)-2-methylmalate dehydratase small subunit: 104884136, 104884137. Then: (2R,3S)-3-Isopropylmalate <=> 2-Isopropylmaleate + H2O (R04001, EC 4.2.1.33). Catalysed by 3-isopropylmalate/(R)-2-methylmalate dehydratase large subunit: 104884183; 3-isopropylmalate/(R)-2-methylmalate dehydratase small subunit: 104884136, 104884137.
(3) (2R,3S)-3-Isopropylmalate => 4-Methyl-2-oxopentanoate. (2R,3S)-3-Isopropylmalate + NAD+ <=> (2S)-2-Isopropyl-3-oxosuccinate + NADH + H+ (R04426, EC 1.1.1.85). Catalysed by 3-isopropylmalate dehydrogenase: 104904502. Then: 4-Methyl-2-oxopentanoate + CO2 <=> (2S)-2-Isopropyl-3-oxosuccinate (R01652). Non-enzymatic.

## Reaction sequence 5 (genes listed for only part of it)
(1) Pyruvate => (R)-2-Methylmalate. Reaction R07399.
(2) (R)-2-Methylmalate => 2-Methylmaleate. (R)-2-Methylmalate <=> 2-Methylmaleate + H2O (R03896, EC 4.2.1.35). Catalysed by 3-isopropylmalate/(R)-2-methylmalate dehydratase large subunit: 104884183; 3-isopropylmalate/(R)-2-methylmalate dehydratase small subunit: 104884136, 104884137.
(3) 2-Methylmaleate => D-erythro-3-Methylmalate. 2-Methylmaleate + H2O <=> D-erythro-3-Methylmalate (R03898, EC 4.2.1.35). Catalysed by 3-isopropylmalate/(R)-2-methylmalate dehydratase large subunit: 104884183; 3-isopropylmalate/(R)-2-methylmalate dehydratase small subunit: 104884136, 104884137.
(4) D-erythro-3-Methylmalate => 2-Oxobutanoate. 2-Oxobutanoate + CO2 + NADH + H+ <=> D-erythro-3-Methylmalate + NAD+ (R00994, EC 1.1.1.85). Catalysed by 3-isopropylmalate dehydrogenase: 104904502.

## Further reactions
L-Aspartate => 4-Phospho-L-aspartate. ATP + L-Aspartate <=> ADP + 4-Phospho-L-aspartate (R00480, EC 2.7.2.4). Catalysed by aspartate kinase: 104897469.
4-Phospho-L-aspartate => L-Aspartate 4-semialdehyde. L-Aspartate 4-semialdehyde + Orthophosphate + NADP+ <=> 4-Phospho-L-aspartate + NADPH + H+ (R02291, EC 1.2.1.11). Catalysed by aspartate-semialdehyde dehydrogenase: 104902692.
2-Oxoglutarate <=> L-Glutamate. L-Alanine + 2-Oxoglutarate <=> Pyruvate + L-Glutamate (R00258, EC 2.6.1.2). Catalysed by alanine transaminase: 104899678; glutamate--glyoxylate aminotransferase: 104897276.
Links 2-Oxoglutarate + L-Phenylalanine and L-Glutamate + Phenylpyruvate. L-Phenylalanine + 2-Oxoglutarate <=> Phenylpyruvate + L-Glutamate (R00694, EC 2.6.1.1). Catalysed by aspartate aminotransferase, chloroplastic: 104883049; aspartate aminotransferase, cytoplasmic: 104902228, 104906385; aspartate aminotransferase, mitochondrial: 104903410.
Links 2-Oxoglutarate + L-Tyrosine and L-Glutamate + 3-(4-Hydroxyphenyl)pyruvate. L-Tyrosine + 2-Oxoglutarate <=> 3-(4-Hydroxyphenyl)pyruvate + L-Glutamate (R00734, EC 2.6.1.1). Catalysed by aspartate aminotransferase, chloroplastic: 104883049; aspartate aminotransferase, cytoplasmic: 104902228, 104906385; aspartate aminotransferase, mitochondrial: 104903410.
2-Oxoglutarate => Succinyl-CoA. 2-Oxoglutarate + CoA + NAD+ <=> Succinyl-CoA + CO2 + NADH + H+ (R08549, EC 1.2.1.105). Catalysed by 2-oxoglutarate dehydrogenase E1 component: 104904371; dihydrolipoyl dehydrogenase: LOC104888407 (104888407), LOC104889141 (104889141); 2-oxoglutarate dehydrogenase E2 component (dihydrolipoamide succinyltransferase): 104884603.
2-Oxoadipate => Glutaryl-CoA. 2-Oxoadipate + CoA + NAD+ <=> Glutaryl-CoA + CO2 + NADH + H+ (R01933, EC 1.2.1.-). Catalysed by dihydrolipoyl dehydrogenase: LOC104888407, LOC104889141; 2-oxoglutarate dehydrogenase E2 component (dihydrolipoamide succinyltransferase): 104884603.
Pyruvate => Acetyl-CoA. Pyruvate + CoA + NAD+ <=> Acetyl-CoA + CO2 + NADH + H+ (R00209, EC 1.2.1.104). Catalysed by pyruvate dehydrogenase E1 component subunit alpha: 104883630, 104898034; pyruvate dehydrogenase E1 component subunit beta: LOC104883853 (104883853), LOC104893881 (104893881), LOC104897495 (104897495); dihydrolipoyl dehydrogenase: LOC104888407, LOC104889141; pyruvate dehydrogenase E2 component (dihydrolipoyllysine-residue acetyltransferase): 104887207, 104892739, 104896518, 104905451.
3-Methyl-2-oxobutanoic acid => 2-Methylpropanoyl-CoA. 3-Methyl-2-oxobutanoic acid + CoA + NAD+ <=> 2-Methylpropanoyl-CoA + CO2 + NADH + H+ (R01210, EC 1.2.1.25). Catalysed by 2-oxoisovalerate dehydrogenase E1 component subunit alpha: LOC104894712 (104894712), 104895418; 2-oxoisovalerate dehydrogenase E1 component subunit beta: 104889831; dihydrolipoyl dehydrogenase: LOC104888407, LOC104889141; 2-oxoisovalerate dehydrogenase E2 component (dihydrolipoyl transacylase): 104906530.
2-Oxobutanoate <=> (S)-2-Aminobutanoate. (S)-2-Aminobutanoate + 2-Oxoglutarate <=> 2-Oxobutanoate + L-Glutamate (R10991, EC 2.6.1.42). Catalysed by branched-chain amino acid aminotransferase: 104895858, 104901595, 104902333, 104902334.
2-Oxobutanoate <=> (S)-2-Aminobutanoate. L-Alanine + 2-Oxobutanoate <=> Pyruvate + (S)-2-Aminobutanoate (R10992, EC 2.6.1.44). Catalysed by alanine-glyoxylate transaminase / (R)-3-amino-2-methylpropionate-pyruvate transaminase: 104890411, 104898212.
(S)-3-Methyl-2-oxopentanoic acid => (S)-2-Methylbutanoyl-CoA. (S)-3-Methyl-2-oxopentanoic acid + CoA + NAD+ <=> (S)-2-Methylbutanoyl-CoA + CO2 + NADH + H+ (R03171, EC 1.2.1.25). Catalysed by 2-oxoisovalerate dehydrogenase E1 component subunit alpha: LOC104894712, 104895418; 2-oxoisovalerate dehydrogenase E1 component subunit beta: 104889831; dihydrolipoyl dehydrogenase: LOC104888407, LOC104889141; 2-oxoisovalerate dehydrogenase E2 component (dihydrolipoyl transacylase): 104906530.
Oxaloacetate <=> L-Aspartate. L-Aspartate + 2-Oxoglutarate <=> Oxaloacetate + L-Glutamate (R00355, EC 2.6.1.1). Catalysed by aspartate aminotransferase, chloroplastic: 104883049; aspartate aminotransferase, cytoplasmic: 104902228, 104906385; aspartate aminotransferase, mitochondrial: 104903410.
alpha-Isopropylmalate => (2R,3S)-3-Isopropylmalate. (2R,3S)-3-Isopropylmalate <=> alpha-Isopropylmalate (R10170, EC 4.2.1.33). Catalysed by 3-isopropylmalate/(R)-2-methylmalate dehydratase large subunit: 104884183; 3-isopropylmalate/(R)-2-methylmalate dehydratase small subunit: 104884136, 104884137.
(2R,3S)-3-Isopropylmalate => 4-Methyl-2-oxopentanoate. (2R,3S)-3-Isopropylmalate + NAD+ <=> 4-Methyl-2-oxopentanoate + CO2 + NADH + H+ (R10052, EC 1.1.1.85). Catalysed by 3-isopropylmalate dehydrogenase: 104904502.
4-Methyl-2-oxopentanoate <=> L-Leucine. L-Leucine + 2-Oxoglutarate <=> 4-Methyl-2-oxopentanoate + L-Glutamate (R01090, EC 2.6.1.42). Catalysed by branched-chain amino acid aminotransferase: 104895858, 104901595, 104902333, 104902334.
4-Methyl-2-oxopentanoate => 3-Methylbutanoyl-CoA. 4-Methyl-2-oxopentanoate + CoA + NAD+ <=> 3-Methylbutanoyl-CoA + CO2 + NADH + H+ (R01651, EC 1.2.1.25). Catalysed by 2-oxoisovalerate dehydrogenase E1 component subunit alpha: LOC104894712, 104895418; 2-oxoisovalerate dehydrogenase E1 component subunit beta: 104889831; dihydrolipoyl dehydrogenase: LOC104888407, LOC104889141; 2-oxoisovalerate dehydrogenase E2 component (dihydrolipoyl transacylase): 104906530.
L-Alanine <=> Pyruvate. L-Alanine + Glyoxylate <=> Pyruvate + Glycine (R00369, EC 2.6.1.44). Catalysed by alanine-glyoxylate transaminase / (R)-3-amino-2-methylpropionate-pyruvate transaminase: 104890411, 104898212; alanine-glyoxylate transaminase / serine-glyoxylate transaminase / serine-pyruvate transaminase: LOC104890063 (104890063); glutamate--glyoxylate aminotransferase: 104897276.
Indolylmethylthiohydroximate => Indolylmethyl-desulfoglucosinolate. Indolylmethylthiohydroximate + UDP-glucose <=> Indolylmethyl-desulfoglucosinolate + UDP (R08164, EC 2.4.1.195). Catalysed by N-hydroxythioamide S-beta-glucosyltransferase: 104894392, 104905872, 104908451.
2-(2'-Methylthio)ethylmalic acid <=> 3-(2'-Methylthio)ethylmalic acid (R08620, EC 4.2.1.170). Catalysed by 3-isopropylmalate/(R)-2-methylmalate dehydratase large subunit: 104884183.
Links 2-Oxo-5-methylthiopentanoic acid and Homomethionine. 2-Oxo-5-methylthiopentanoic acid + L-Amino acid <=> Homomethionine + 2-Oxo acid (R08622, EC 2.6.1.-). Catalysed by branched-chain amino acid aminotransferase: 104895858, 104901595, 104902333, 104902334.
4-Methylthiobutylthiohydroximate => 3-Methylthiopropyl-desulfoglucosinolate. 4-Methylthiobutylthiohydroximate + UDP-glucose <=> 3-Methylthiopropyl-desulfoglucosinolate + UDP (R08668, EC 2.4.1.195). Catalysed by N-hydroxythioamide S-beta-glucosyltransferase: 104894392, 104905872, 104908451.
2-(3'-Methylthio)propylmalic acid <=> 3-(3'-Methylthio)propylmalic acid (R08624, EC 4.2.1.170). Catalysed by 3-isopropylmalate/(R)-2-methylmalate dehydratase large subunit: 104884183.
Links 2-Oxo-6-methylthiohexanoic acid and Dihomomethionine. 2-Oxo-6-methylthiohexanoic acid + L-Amino acid <=> Dihomomethionine + 2-Oxo acid (R08626, EC 2.6.1.-). Catalysed by branched-chain amino acid aminotransferase: 104895858, 104901595, 104902333, 104902334.
2-(4'-Methylthio)butylmalic acid <=> 3-(4'-Methylthio)butylmalic acid (R08628, EC 4.2.1.170). Catalysed by 3-isopropylmalate/(R)-2-methylmalate dehydratase large subunit: 104884183.
2-(5'-Methylthio)pentylmalic acid <=> 3-(5'-Methylthio)pentylmalic acid (R08634, EC 4.2.1.170). Catalysed by 3-isopropylmalate/(R)-2-methylmalate dehydratase large subunit: 104884183.
2-(6'-Methylthio)hexylmalic acid <=> 3-(6'-Methylthio)hexylmalic acid (R08641, EC 4.2.1.170). Catalysed by 3-isopropylmalate/(R)-2-methylmalate dehydratase large subunit: 104884183.
2-(7'-Methylthio)heptylmalic acid <=> 3-(7'-Methylthio)heptylmalic acid (R08645, EC 4.2.1.170). Catalysed by 3-isopropylmalate/(R)-2-methylmalate dehydratase large subunit: 104884183.
Phenylacetothiohydroximate => Benzyl-desulfoglucosinolate. UDP-glucose + Phenylacetothiohydroximate <=> UDP + Desulfoglucotropeolin (R03213, EC 2.4.1.195). Catalysed by N-hydroxythioamide S-beta-glucosyltransferase: 104894392, 104905872, 104908451.

The pathway described above: 2-Oxocarboxylic acid metabolism - Beta vulgaris (sugar beet)
KEGG pathway bvg01210
Class: Pathway map

2-Oxocarboxylic acids, also called 2-oxo acids and alpha-keto acids, are the most elementary set of metabolites that includes pyruvate (2-oxopropanoate), 2-oxobutanoate, oxaloacetate (2-oxosuccinate) and 2-oxoglutarate. This diagram illustrates the architecture of chain extension and modification reaction modules for 2-oxocarboxylic acids. The chain extension module RM001 is a tricarboxylic pathway where acetyl-CoA derived carbon is used to extend the chain length by one. The chain modification modules RM002 (including RM032) and RM033, together with a reductive amination step (RC00006 or RC00036), generate basic and branched-chain amino acids, respectively. The modification module RM030 is used in the biosynthesis of glucosinolates, a class of plant secondary metabolites, for conversion to oxime followed by addition of thio-glucose moiety. Furthermore, the chain extension from 2-oxoadipate to 2-oxosuberate is followed by coenzyme B biosynthesis in methonogenic archaea.

## Modules complete in this genome
Valine/isoleucine biosynthesis, pyruvate => valine / 2-oxobutanoate => isoleucine (M00019)
Ornithine biosynthesis, glutamate => ornithine (M00028)
Citrate cycle, first carbon oxidation, oxaloacetate => 2-oxoglutarate (M00010)
Leucine biosynthesis, 2-oxoisovalerate => 2-oxoisocaproate (M00432)
Pyruvate oxidation, pyruvate => acetyl-CoA (M00307)
